Transport, Outer Membrane Porin in Achromobacter xylosoxidans
Subsystem of Achromobacter xylosoxidans GCA_001957065.1 (cristalzucsd/Achromobacter_xylosoxidans), a genome-scale metabolic model of Achromobacter xylosoxidans. It holds 92 reactions and 38 genes.
The model file names no subsystems; reactions are grouped by the subsystem or pathway that their identifiers have in BiGG, VMH, KEGG or MetaCyc, so a group may be only a fragment of its pathway.

- Acetate [extracellular] ⇌ Acetate [periplasm]. Acetate transport via diffusion (extracellular to periplasm), encoded by G_OMG77917__46__1 [OMG77917.1].
- L-Glutamate [extracellular] ⇌ L-Glutamate [periplasm]. L-glutamate transport via diffusion (extracellular to periplasm), no gene assigned.
- Glycine [extracellular] ⇌ Glycine [periplasm]. Glycine transport via diffusion (extracellular to periplasm), no gene assigned.
- Glycerol [extracellular] ⇌ Glycerol [periplasm]. Glycerol transport via diffusion (extracellular to periplasm), no gene assigned.
- H+ [extracellular] ⇌ H+ [periplasm]. Proton transport via diffusion (extracellular to periplasm), no gene assigned.
- H2O [extracellular] ⇌ H2O [periplasm]. H2O transport via diffusion (extracellular to periplasm), no gene assigned.
- D-Galactonate [extracellular] ⇌ D-Galactonate [periplasm]. D-galactonate transport via diffusion (extracellular to periplasm), encoded by G_OMG87939__46__1 [OMG87939.1] or G_OMG83207__46__1 [OMG83207.1] or G_OMG84305__46__1 [OMG84305.1] or G_OMG91300__46__1 [OMG91300.1].
- D-Glucosamine [extracellular] ⇌ D-Glucosamine [periplasm]. D-glucosamine transport via diffusion (extracellular to periplasm), no gene assigned.
- Gamma-butyrobetaine [extracellular] ⇌ Gamma-butyrobetaine [periplasm]. Gamma-butyrobetaine transport via diffusion (extracellular to periplasm), encoded by G_OMG77867__46__1 [OMG77867.1].
- L-Lactate [extracellular] ⇌ L-Lactate [periplasm]. L-lactate transport via diffusion (extracellular to periplasm), no gene assigned.
- L-Histidine [extracellular] ⇌ L-Histidine [periplasm]. L-histidine transport via diffusion (extracellular to periplasm), encoded by G_OMG76700__46__1 [OMG76700.1].
- Hexanoate (n-C6:0) [extracellular] ⇌ Hexanoate (n-C6:0) [periplasm]. Hexanoate transport via diffusion (extracellular to periplasm), no gene assigned.
- Hypoxanthine [extracellular] ⇌ Hypoxanthine [periplasm]. Hypoxanthine transport via diffusion (extracellular to periplasm), no gene assigned.
- L-Isoleucine [extracellular] ⇌ L-Isoleucine [periplasm]. L-isoleucine transport via diffusion (extracellular to periplasm), no gene assigned.
- Myo-Inositol [extracellular] ⇌ Myo-Inositol [periplasm]. Inositol transport via diffusion (extracellular to periplasm), encoded by G_OMG76818__46__1 [OMG76818.1].
- Potassium [extracellular] ⇌ Potassium [periplasm]. Potassium transport via diffusion (extracellular to periplasm), no gene assigned.
- D-Gluconate [extracellular] ⇌ D-Gluconate [periplasm]. D-gluconate transport via diffusion (extracellular to periplasm), no gene assigned.
- L-Glutamine [extracellular] ⇌ L-Glutamine [periplasm]. L-glutamine transport via diffusion (extracellular to periplasm), no gene assigned.
- O2 [extracellular] ⇌ O2 [periplasm]. Oxygen transport via diffusion (extracellular to periplasm), no gene assigned.
- L-Aspartate [extracellular] ⇌ L-Aspartate [periplasm]. L-aspartate transport via diffusion (extracellular to periplasm), no gene assigned.
- L-Phenylalanine [extracellular] ⇌ L-Phenylalanine [periplasm]. L-phenylalanine transport via diffusion (extracellular to periplasm), no gene assigned.
- Phosphate [extracellular] ⇌ Phosphate [periplasm]. Phosphate transport via diffusion (extracellular to periplasm), no gene assigned.
- L-Lysine [extracellular] ⇌ L-Lysine [periplasm]. L-lysine transport via diffusion (extracellular to periplasm), no gene assigned.
- D-Fructose [extracellular] ⇌ D-Fructose [periplasm]. D-fructose transport via diffusion (extracellular to periplasm), no gene assigned.
- Fumarate [extracellular] ⇌ Fumarate [periplasm]. Fumarate transport via diffusion (extracellular to periplasm), no gene assigned.
- Fe2+ [extracellular] ⇌ Fe2+ [periplasm]. Iron (II) transport via diffusion (extracellular to periplasm), encoded by G_OMG75632__46__1 [OMG75632.1] or G_OMG87699__46__1 [OMG87699.1].
- Nitrite [extracellular] ⇌ Nitrite [periplasm]. Nitrite transport via diffusion (extracellular to periplasm), encoded by G_OMG89075__46__1 [OMG89075.1] or G_OMG89076__46__1 [OMG89076.1].
- (R)-Pantothenate [extracellular] ⇌ (R)-Pantothenate [periplasm]. Pantothenate transport via diffusion (extracellular to periplasm), no gene assigned.
- Urea [extracellular] ⇌ Urea [periplasm]. Urea transport via diffusion (extracellular to periplasm), no gene assigned.
- L-Valine [extracellular] ⇌ L-Valine [periplasm]. L-valine transport via diffusion (extracellular to periplasm), no gene assigned.
- Phosphonate [extracellular] ⇌ Phosphonate [periplasm]. Phosphonate transport via diffusion (extracellular to periplasm), encoded by G_OMG90775__46__1 [OMG90775.1].
- L-Serine [extracellular] ⇌ L-Serine [periplasm]. L-serine transport via diffusion (extracellular to periplasm), no gene assigned.
- Nitric oxide [extracellular] ⇌ Nitric oxide [periplasm]. Nitric oxide transport via diffusion (extracellular to periplasm), no gene assigned.
- Nitrous oxide [extracellular] ⇌ Nitrous oxide [periplasm]. Nitrious oxide transport via diffusion (extracellular to periplasm), no gene assigned.
- Phenethylamine [extracellular] ⇌ Phenethylamine [periplasm]. Phenethylamine transport via diffusion (extracellular to periplasm), no gene assigned.
- Sulfite [extracellular] ⇌ Sulfite [periplasm]. Sulfite transport via diffusion (extracellular to periplasm), encoded by G_OMG92669__46__1 [OMG92669.1].
- Sulfate [extracellular] ⇌ Sulfate [periplasm]. Sulfate transport via diffusion (extracellular to periplasm), no gene assigned.
- Succinate [extracellular] ⇌ Succinate [periplasm]. Succinate transport via diffusion (extracellular to periplasm), no gene assigned.
- Citrate [extracellular] ⇌ Citrate [periplasm]. Citrate transport via diffusion (extracellular to periplasm), encoded by G_OMG77781__46__1 [OMG77781.1].
- L-Methionine [extracellular] ⇌ L-Methionine [periplasm]. L-methionine transport via diffusion (extracellular to periplasm), no gene assigned.
- Molybdate [extracellular] ⇌ Molybdate [periplasm]. Molybdate transport via diffusion (extracellular to periplasm), encoded by G_OMG92446__46__1 [OMG92446.1].
- Nickel [extracellular] ⇌ Nickel [periplasm]. Nickel transport via diffusion (extracellular to periplasm), no gene assigned.
- Nicotinate [extracellular] ⇌ Nicotinate [periplasm]. Nicotinic acid transport via diffusion (extracellular to periplasm), no gene assigned.
- Ammonium [extracellular] ⇌ Ammonium [periplasm]. Ammonia transport via diffusion (extracellular to periplasm), no gene assigned.
- Hydrogen peroxide [extracellular] ⇌ Hydrogen peroxide [periplasm]. Hydrogen peroxide transport via diffusion (external), no gene assigned.
- L-Alanine [extracellular] ⇌ L-Alanine [periplasm]. L-alanine transport via diffusion (extracellular to periplasm), no gene assigned.
- L-Ascorbate [extracellular] ⇌ L-Ascorbate [periplasm]. L-ascorbate transport via diffusion (extracellular to periplasm), no gene assigned.
- Butyrate (n-C4:0) [extracellular] ⇌ Butyrate (n-C4:0) [periplasm]. Butyrate transport via diffusion (extracellular to periplasm), no gene assigned.
- Iron (Fe3+) [extracellular] ⇌ Iron (Fe3+) [periplasm]. Iron (III) transport via diffusion (extracellular to periplasm), no gene assigned.
- Magnesium [extracellular] ⇌ Magnesium [periplasm]. Magnesium (Mg+2) transport via diffusion (extracellular to periplasm), encoded by G_OMG85447__46__1 [OMG85447.1].
- Zinc [extracellular] ⇌ Zinc [periplasm]. Zinc (Zn+2) transport via diffusion (extracellular to periplasm), no gene assigned.
- Cadmium [extracellular] ⇌ Cadmium [periplasm]. Cadmium (Cd+2) transport via diffusion (extracellular to periplasm), encoded by G_OMG83242__46__1 [OMG83242.1].
- CO2 [extracellular] ⇌ CO2 [periplasm]. CO2 transport via diffusion (extracellular to periplasm), no gene assigned.
- Co2+ [extracellular] ⇌ Co2+ [periplasm]. Cobalt (Co+2) transport via diffusion (extracellular to periplasm), no gene assigned.
- Cytosine [extracellular] ⇌ Cytosine [periplasm]. Cytosine transport via diffusion (extracellular to periplasm), no gene assigned.
- Xanthosine [extracellular] ⇌ Xanthosine [periplasm]. Xanthosine transport via diffusion (extracellular to periplasm), encoded by G_OMG90062__46__1 [OMG90062.1].
- L-Cysteine [extracellular] ⇌ L-Cysteine [periplasm]. L-cysteine transport via diffusion (extracellular to periplasm), no gene assigned.
- Hydrogen sulfide [extracellular] ⇌ Hydrogen sulfide [periplasm]. H2s transport via diffusion (extracellular to periplasm), no gene assigned.
- CMP [extracellular] ⇌ CMP [periplasm]. CMP transport via diffusion (extracellular to periplasm), encoded by G_OMG92423__46__1 [OMG92423.1] or G_OMG78323__46__1 [OMG78323.1] or G_OMG92539__46__1 [OMG92539.1] or G_OMG90637__46__1 [OMG90637.1].
- Copper [extracellular] ⇌ Copper [periplasm]. Copper (Cu+2) transport via diffusion (extracellular to periplasm), no gene assigned.
- Chloride [extracellular] ⇌ Chloride [periplasm]. Chloride (Cl-1) transport via diffusion (extracellular to periplasm), no gene assigned.
- Manganese [extracellular] ⇌ Manganese [periplasm]. Manganese (Mn+2) transport via diffusion (extracellular to periplasm), no gene assigned.
- O-Acetyl-L-serine [extracellular] ⇌ O-Acetyl-L-serine [periplasm]. O-Acetyl-L-serine transport via diffusion (extracellular to periplasm), encoded by G_OMG89497__46__1 [OMG89497.1] or G_OMG82061__46__1 [OMG82061.1].
- L-Malate [extracellular] ⇌ L-Malate [periplasm]. Malate transport via diffusion (extracellular to periplasm), no gene assigned.
- Thiamin [extracellular] ⇌ Thiamin [periplasm]. Thiamine transport via diffusion (extracellular to periplasm), no gene assigned.
- L-Proline [extracellular] ⇌ L-Proline [periplasm]. L-proline transport via diffusion (extracellular to periplasm), no gene assigned.
- L-Asparagine [extracellular] ⇌ L-Asparagine [periplasm]. L-asparagine transport via diffusion (extracellular to periplasm), no gene assigned.
- Calcium [extracellular] ⇌ Calcium [periplasm]. Calcium (Ca+2) transport via diffusion (extracellular to periplasm) (EC 3.6.3.8), no gene assigned.
- D-Malate [extracellular] ⇌ D-Malate [periplasm]. D-Malate transport via diffusion (extracellular to periplasm), no gene assigned.
- Methanol [extracellular] ⇌ Methanol [periplasm]. Methanol transport via diffusion (extracellular to periplasm), no gene assigned.
- Biotin [extracellular] ⇌ Biotin [periplasm]. Biotin transport via diffusion (extracellular to periplasm), encoded by G_OMG92771__46__1 [OMG92771.1].
- Pyridoxal [extracellular] ⇌ Pyridoxal [periplasm]. Pyridoxal transport via diffusion (extracellular), no gene assigned.
- Nitrate [extracellular] ⇌ Nitrate [periplasm]. Nitrate transport via diffusion (extracellular to periplasm), no gene assigned.
- Allantoin [extracellular] ⇌ Allantoin [periplasm]. Allantoin transport via diffusion (extracellular to periplasm), no gene assigned.
- Ornithine [extracellular] ⇌ Ornithine [periplasm]. Ornithine transport via diffusion (extracellular to periplasm), no gene assigned.
- (S)-Propane-1,2-diol [extracellular] ⇌ (S)-Propane-1,2-diol [periplasm]. (S)-Propane-1,2-diol transport via diffusion (extracellular to periplasm), no gene assigned.
- 2-Oxoglutarate [extracellular] ⇌ 2-Oxoglutarate [periplasm]. Alpha-ketoglutarate transport via diffusion (extracellular to periplasm), no gene assigned.
- Propionate (n-C3:0) [extracellular] ⇌ Propionate (n-C3:0) [periplasm]. Propionate transport via diffusion, no gene assigned.
- L-Threonine [extracellular] ⇌ L-Threonine [periplasm]. L-threonine transport via diffusion (extracellular to periplasm), no gene assigned.
- Acetoacetate [extracellular] ⇌ Acetoacetate [periplasm]. Acetoacetate transport via diffusion (extracellular to periplasm), no gene assigned.
- Pyruvate [extracellular] ⇌ Pyruvate [periplasm]. Pyruvate transport via diffusion (extracellular to periplasm), no gene assigned.
- L-Galactonate [extracellular] ⇌ L-Galactonate [periplasm]. L-galactonate transport via diffusion (extracellular to periplasm), encoded by G_OMG90084__46__1 [OMG90084.1].
- D-Methionine [extracellular] ⇌ D-Methionine [periplasm]. D-methionine transport via diffusion (extracellular to periplasm), encoded by G_OMG93755__46__1 [OMG93755.1] or G_OMG82086__46__1 [OMG82086.1].
- Sodium [extracellular] ⇌ Sodium [periplasm]. Sodium transport via diffusion (extracellular to periplasm), encoded by G_OMG92724__46__1 [OMG92724.1].
- L-Arabinose [extracellular] ⇌ L-Arabinose [periplasm]. L-arabinose transport via diffusion (extracellular to periplasm), encoded by G_OMG87734__46__1 [OMG87734.1].
- Tungstate [extracellular] ⇌ Tungstate [periplasm]. Tungstate transport via diffusion (extracellular to periplasm), encoded by G_OMG76171__46__1 [OMG76171.1].
- Tetracycline [extracellular] ⇌ Tetracycline [periplasm]. Tetracycline transport via diffusion (extracellular to periplasm), encoded by G_OMG92213__46__1 [OMG92213.1].
- Meso-2,6-Diaminoheptanedioate [extracellular] ⇌ Meso-2,6-Diaminoheptanedioate [periplasm]. Meso-2,6-Diaminoheptanedioate transport via diffusion (extracellular to periplasm), encoded by G_OMG93658__46__1 [OMG93658.1].
- Quinate [extracellular] ⇌ Quinate [periplasm]. Quinate transport via diffusion (extracellular to periplasm), encoded by G_OMG93394__46__1 [OMG93394.1].
- Superoxide anion [extracellular] ⇌ Superoxide anion [periplasm]. Superoxide anion transport via diffusion (extracellular to periplasm), encoded by G_OMG92370__46__1 [OMG92370.1].
- D-tartrate [extracellular] ⇌ D-tartrate [periplasm]. D-tartrate transport via diffusion (extracellular to periplasm), encoded by G_OMG92333__46__1 [OMG92333.1].
- Adenine [extracellular] ⇌ Adenine [periplasm]. Adenine transport via diffusion (extracellular to periplasm), encoded by G_OMG92708__46__1 [OMG92708.1].